Metabolism of other amino acids in Homo sapiens
Subsystem of blankName (saracardoso/Metabolic_Models), a genome-scale metabolic model of Homo sapiens. It holds 12 reactions and 9 genes.

reaction | equation | compartment | EC | gene rule | PMID
MAR07128 | ATP + H+ + selenate => adenylylselenate + PPi | cytosol | 2.7.7.4 | PAPSS1 or PAPSS2 | - Closed in the default model.
MAR07129 | adenylylselenate + ATP => 3-phosphoadenylylselenate + ADP + H+ | cytosol | 2.7.1.25 | PAPSS1 or PAPSS2 | - Closed in the default model.
MAR07130 | 3-phosphoadenylylselenate + NADPH => H+ + NADP+ + PAP + selenite | cytosol | - | - | - Closed in the default model.
MAR07131 | 4 H+ + 3 NADPH + selenite => 3 H2O + 3 NADP+ + selenide | cytosol | 1.8.1.9 | TXNRD2 or TXNRD3 or TXNRD1 | - Closed in the default model.
MAR07133 | alanine + H+ + pyridoxal-phosphate + selenide => pyridoxine-phosphate + selenocysteine | cytosol | 4.4.1.16 | SCLY | - Closed in the default model.
MAR07137 | H2O + selenomethionine <=> 2-oxobutyrate + H+ + methaneselenol + NH3 | cytosol | 4.4.1.1 | CTH | -
MAR07140 | H+ + SAH + se-methyl-L-selenocysteine => SAM + selenocysteine | cytosol | 2.1.1.9 | - | - Closed in the default model.
MAR07141 | H2O + se-methyl-L-selenocysteine => H+ + methaneselenol + NH3 + pyruvate | cytosol | 4.4.1.16 | SCLY | - Closed in the default model.
MAR07647 | D-alanine + H2O + O2 => H+ + H2O2 + NH3 + pyruvate | peroxisome | 1.4.3.3 | DAO | -
MAR08689 | D-arginine + H2O + O2 => 5-guanidino-2-oxopentanoate + H+ + H2O2 + NH3 | peroxisome | 1.4.3.3 | DAO | -
MAR08690 | D-ornithine + H2O + O2 => 5-amino-2-oxopentanoic acid + H+ + H2O2 + NH3 | peroxisome | 1.4.3.3 | DAO | -
MAR13083 | H+ + hypotaurine + NADH + O2 => H2O + NAD+ + taurine | cytosol | - | FMO1 | 32156684

Genes: PAPSS1, PAPSS2, TXNRD2, TXNRD3, TXNRD1, SCLY, CTH, DAO, FMO1